# Valine, leucine and isoleucine biosynthesis - Pedobacter sp. D749
KEGG pathway pev00290
Organism: Pedobacter sp. D749 (Prokaryotes > Bacteria > Bacteroidota > Pedobacter)
The steps and any description are KEGG's general ones. This genome's genes are matched to them by orthology.
Only part of this genome's gene assignments is listed here.
Class: Metabolism > Amino acid metabolism

[Valine/isoleucine biosynthesis, pyruvate => valine / 2-oxobutanoate => isoleucine (module M00019, complete in this genome)]
1. Pyruvate => (S)-2-Acetolactate. (S)-2-Acetolactate + CO2 <=> 2 Pyruvate (R00226, EC 2.2.1.6). Catalysed by acetolactate synthase I/II/III large subunit: ilvB (KYH19_15235); acetolactate synthase I/III small subunit: ilvN (KYH19_15240).
2. (S)-2-Acetolactate <=> 3-Hydroxy-3-methyl-2-oxobutanoic acid (R05071, EC 1.1.1.86). Catalysed by ketol-acid reductoisomerase: ilvC (KYH19_15255).
3. 3-Hydroxy-3-methyl-2-oxobutanoic acid <=> (R)-2,3-Dihydroxy-3-methylbutanoate. (R)-2,3-Dihydroxy-3-methylbutanoate + NADP+ <=> 3-Hydroxy-3-methyl-2-oxobutanoic acid + NADPH + H+ (R04440, EC 1.1.1.86). Catalysed by ketol-acid reductoisomerase: ilvC.
  Alternative to steps 2-3: (S)-2-Acetolactate => (R)-2,3-Dihydroxy-3-methylbutanoate. (R)-2,3-Dihydroxy-3-methylbutanoate + NADP+ <=> (S)-2-Acetolactate + NADPH + H+ (R04439, EC 1.1.1.86). Catalysed by ketol-acid reductoisomerase: ilvC.
4. (R)-2,3-Dihydroxy-3-methylbutanoate => 3-Methyl-2-oxobutanoic acid. (R)-2,3-Dihydroxy-3-methylbutanoate <=> 3-Methyl-2-oxobutanoic acid + H2O (R04441, EC 4.2.1.9). Catalysed by dihydroxy-acid dehydratase: ilvD (KYH19_15225).
5. 3-Methyl-2-oxobutanoic acid => L-Valine. L-Valine + 2-Oxoglutarate <=> 3-Methyl-2-oxobutanoic acid + L-Glutamate (R01214, EC 2.6.1.42). Catalysed by branched-chain amino acid aminotransferase: ilvE (KYH19_15215).
6. New starting compound: 2-Oxobutanoate => (S)-2-Aceto-2-hydroxybutanoate. Pyruvate + 2-Oxobutanoate <=> (S)-2-Aceto-2-hydroxybutanoate + CO2 (R08648, EC 2.2.1.6). Catalysed by acetolactate synthase I/II/III large subunit: ilvB; acetolactate synthase I/III small subunit: ilvN.
7. (S)-2-Aceto-2-hydroxybutanoate <=> (R)-3-Hydroxy-3-methyl-2-oxopentanoate (R05069, EC 1.1.1.86). Catalysed by ketol-acid reductoisomerase: ilvC.
8. (R)-3-Hydroxy-3-methyl-2-oxopentanoate <=> (R)-2,3-Dihydroxy-3-methylpentanoate. (R)-2,3-Dihydroxy-3-methylpentanoate + NADP+ <=> (R)-3-Hydroxy-3-methyl-2-oxopentanoate + NADPH + H+ (R05068, EC 1.1.1.86). Catalysed by ketol-acid reductoisomerase: ilvC.
9. (R)-2,3-Dihydroxy-3-methylpentanoate => (S)-3-Methyl-2-oxopentanoic acid. (R)-2,3-Dihydroxy-3-methylpentanoate <=> (S)-3-Methyl-2-oxopentanoic acid + H2O (R05070, EC 4.2.1.9). Catalysed by dihydroxy-acid dehydratase: ilvD.
10. (S)-3-Methyl-2-oxopentanoic acid => L-Isoleucine. L-Isoleucine + 2-Oxoglutarate <=> (S)-3-Methyl-2-oxopentanoic acid + L-Glutamate (R02199, EC 2.6.1.42). Catalysed by branched-chain amino acid aminotransferase: ilvE.

[Leucine biosynthesis, 2-oxoisovalerate => 2-oxoisocaproate (module M00432, complete in this genome)]
1. 3-Methyl-2-oxobutanoic acid + Acetyl-CoA => alpha-Isopropylmalate. Reaction R01213.
2. alpha-Isopropylmalate <=> (2R,3S)-3-Isopropylmalate. alpha-Isopropylmalate <=> 2-Isopropylmaleate + H2O (R03968, EC 4.2.1.33). Catalysed by 3-isopropylmalate/(R)-2-methylmalate dehydratase large subunit: leuC (KYH19_15260); 3-isopropylmalate/(R)-2-methylmalate dehydratase small subunit: leuD (KYH19_15270). Then: (2R,3S)-3-Isopropylmalate <=> 2-Isopropylmaleate + H2O (R04001, EC 4.2.1.33). Catalysed by 3-isopropylmalate/(R)-2-methylmalate dehydratase large subunit: leuC; 3-isopropylmalate/(R)-2-methylmalate dehydratase small subunit: leuD.
3. (2R,3S)-3-Isopropylmalate => 4-Methyl-2-oxopentanoate. (2R,3S)-3-Isopropylmalate + NAD+ <=> (2S)-2-Isopropyl-3-oxosuccinate + NADH + H+ (R04426, EC 1.1.1.85). Catalysed by 3-isopropylmalate dehydrogenase: leuB (KYH19_15280). Then: 4-Methyl-2-oxopentanoate + CO2 <=> (2S)-2-Isopropyl-3-oxosuccinate (R01652). Non-enzymatic.

[Isoleucine biosynthesis, pyruvate => 2-oxobutanoate (module M00535, partly present)]
1. Pyruvate => (R)-2-Methylmalate. Reaction R07399.
2. (R)-2-Methylmalate => 2-Methylmaleate. (R)-2-Methylmalate <=> 2-Methylmaleate + H2O (R03896, EC 4.2.1.35). Catalysed by 3-isopropylmalate/(R)-2-methylmalate dehydratase large subunit: leuC; 3-isopropylmalate/(R)-2-methylmalate dehydratase small subunit: leuD.
3. 2-Methylmaleate => D-erythro-3-Methylmalate. 2-Methylmaleate + H2O <=> D-erythro-3-Methylmalate (R03898, EC 4.2.1.35). Catalysed by 3-isopropylmalate/(R)-2-methylmalate dehydratase large subunit: leuC; 3-isopropylmalate/(R)-2-methylmalate dehydratase small subunit: leuD.
4. D-erythro-3-Methylmalate => 2-Oxobutanoate. 2-Oxobutanoate + CO2 + NADH + H+ <=> D-erythro-3-Methylmalate + NAD+ (R00994, EC 1.1.1.85). Catalysed by 3-isopropylmalate dehydrogenase: leuB.

[Further reactions]
  L-Threonine => 2-Oxobutanoate. L-Threonine <=> 2-Oxobutanoate + Ammonia (R00996, EC 4.3.1.19). Catalysed by threonine dehydratase: ilvA (KYH19_15290).
  L-Leucine <=> 4-Methyl-2-oxopentanoate. L-Leucine + 2-Oxoglutarate <=> 4-Methyl-2-oxopentanoate + L-Glutamate (R01090, EC 2.6.1.42). Catalysed by branched-chain amino acid aminotransferase: ilvE.

[Modules complete in this genome]
  Valine/isoleucine biosynthesis, pyruvate => valine / 2-oxobutanoate => isoleucine (M00019)
  Isoleucine biosynthesis, threonine => 2-oxobutanoate => isoleucine (M00570)
  Leucine biosynthesis, 2-oxoisovalerate => 2-oxoisocaproate (M00432)
